bin23.mdl (vicru93/Community-scale-metabolic-modelling-in-AD): One carbon pool by folate
Organism: an organism or community that the file does not name
5 reactions and 3 genes.
The model file names no subsystems; reactions are grouped by the subsystem or pathway that their identifiers have in BiGG, VMH, KEGG or MetaCyc, so a group may be only a fragment of its pathway.

reaction | equation | compartment | EC | gene rule | PMID
rxn00910_c0: 5-methyltetrahydrofolate:NADP+ oxidoreductase | NADP + 5-Methyltetrahydrofolate → NADPH + H+ + 5-10-Methylenetetrahydrofolate | cytosol | 1.5.1.20 | - | -
rxn00907_c0: 5,10-methylenetetrahydrofolate:NADP+ oxidoreductase | NADP + 5-10-Methylenetetrahydrofolate ⇌ NADPH + 5-10-Methenyltetrahydrofolate | cytosol | 1.5.1.5 | bin23.fa_assembly.RAST.CDS.482 | -
rxn01211_c0: 5,10-Methenyltetrahydrofolate 5-hydrolase(decyclizing) | H2O + 5-10-Methenyltetrahydrofolate ⇌ H+ + 10-Formyltetrahydrofolate | cytosol | 3.5.4.9 | bin23.fa_assembly.RAST.CDS.482 | -
rxn01652_c0: S-Aminomethyldihydrolipoylprotein:(6S)-tetrahydrofolate aminomethyltransferase (ammonia-forming) | H2O + 5-10-Methenyltetrahydrofolate ⇌ H+ + 5-Formyltetrahydrofolate | cytosol | 2.1.2.10 | bin23.fa_assembly.RAST.CDS.483 and bin23.fa_assembly.RAST.CDS.483_mRNA | -
rxn14120_c0: 5,6,7,8-Tetrahydrofolate:NAD+ oxidoreductase | Folate + 2 NADH + 2 H+ → 2 NAD + Tetrahydrofolate | cytosol | 1.5.1.3 | - | -

Genes: bin23.fa_assembly.RAST.CDS.482, bin23.fa_assembly.RAST.CDS.483, bin23.fa_assembly.RAST.CDS.483_mRNA